GintestinalisAssemblageBGS (maureencarey/paradigm): Energy Metabolism
Organism: an organism or community that the file does not name
7 reactions and 3 genes.
The model file names no subsystems; reactions are grouped by the subsystem or pathway that their identifiers have in BiGG, VMH, KEGG or MetaCyc, so a group may be only a fragment of its pathway.

1. Rubredoxin oxygen reductase (ROO)
   4 H+ + O2 + 4 Rubredoxin reduced → 2 H2O + 4 Rubredoxin oxidized  (cytoplasm)
   Genes: GL50581_1626-t26_1-p1
   MetaNetX MNXR104082

2. ATP synthase (10 protons for three ATP) (ATPS10_3)
   3 ADP [cytoplasm] + 10 H+ [extracellular] + 3 Phosphate [cytoplasm] → 3 ATP [cytoplasm] + 3 H2O [cytoplasm] + 7 H+ [cytoplasm]
   Genes: GL50581_3409-t26_1-p1
   MetaNetX MNXR96134

3. NADH dehydrogenase (NADHDH)
   3 H+ [cytoplasm] + NADH [cytoplasm] + Ubiquinone [cytoplasm] → 2 H+ [extracellular] + NAD+ [cytoplasm] + Ubiquinol [cytoplasm]
   Genes: GL50581_4021-t26_1-p1
   MetaNetX MNXR101877

4. Quinon:iron(III) oxidoreductase (FERIRDe)
   2 Iron (Fe3+) [extracellular] + Ubiquinol [cytoplasm] → 2 Fe2+ [extracellular] + 2 H+ [extracellular] + Ubiquinone [cytoplasm]
   MetaNetX MNXR99560

5. Ferredoxin NADPH linked hydrogenase (HYDFDN2r)
   Ferredoxin (oxidized form 4:2) + 2 Hydrogen + NADP+ → Ferredoxin (reduced form 4:2) + 3 H+ + NADPH  (cytoplasm)
   Genes: GL50581_4021-t26_1-p1
   MetaNetX MNXR100760

6. Ferredoxin NADH linked hydrogenase (HYDFDN)
   Ferredoxin (reduced form 4:2) + 3 H+ + NADH → Ferredoxin (oxidized form 4:2) + 2 Hydrogen + NAD+  (cytoplasm)
   Genes: GL50581_4021-t26_1-p1
   MetaNetX MNXR100759

7. Official Name Ferredoxin hydrogenase (HYDFDi)
   Ferredoxin (reduced form 4:2) + 2 H+ → Ferredoxin (oxidized form 4:2) + Hydrogen  (cytoplasm)
   Genes: GL50581_4021-t26_1-p1
   MetaNetX MNXR100761